A KEGG organism pathway
Organism: Acinetobacter baumannii BJAB07104 (Prokaryotes > Bacteria > other Gammaproteobacteria > Acinetobacter)
Projected from a reference pathway through KEGG orthologs, so not all of it need apply to this organism.

## Reactions
  Chloroacetaldehyde => Chloroacetic acid. Chloroacetaldehyde + NAD+ + H2O <=> Chloroacetic acid + NADH + H+ (R05286, EC 1.2.1.3). Catalysed by aldehyde dehydrogenase (NAD+): BJAB07104_02767.
  trans-3-Chloro-2-propene-1-ol => trans-3-Chloroallyl aldehyde. trans-3-Chloro-2-propene-1-ol + NAD+ <=> trans-3-Chloroallyl aldehyde + NADH + H+ (R05233, EC 1.1.1.1). Catalysed by S-(hydroxymethyl)glutathione dehydrogenase / alcohol dehydrogenase: BJAB07104_01941; alcohol dehydrogenase: BJAB07104_02455.
  trans-3-Chloroallyl aldehyde => trans-3-Chloroacrylic acid. trans-3-Chloroallyl aldehyde + H2O <=> trans-3-Chloroacrylic acid + 2 H+ (R05237, EC 1.2.1.3). Catalysed by aldehyde dehydrogenase (NAD+): BJAB07104_02767.
  cis-3-Chloro-2-propene-1-ol => cis-3-Chloroallyl aldehyde. cis-3-Chloro-2-propene-1-ol + NAD+ <=> cis-3-Chloroallyl aldehyde + NADH + H+ (R05234, EC 1.1.1.1). Catalysed by S-(hydroxymethyl)glutathione dehydrogenase / alcohol dehydrogenase: BJAB07104_01941; alcohol dehydrogenase: BJAB07104_02455.
  cis-3-Chloroallyl aldehyde => cis-3-Chloroacrylic acid. cis-3-Chloroallyl aldehyde + H2O <=> cis-3-Chloroacrylic acid + 2 H+ (R05238, EC 1.2.1.3). Catalysed by aldehyde dehydrogenase (NAD+): BJAB07104_02767.

Name of this pathway: Chloroalkane and chloroalkene degradation - Acinetobacter baumannii BJAB07104
KEGG pathway abj00625
Class: Metabolism > Xenobiotics biodegradation and metabolism
